Pentose and glucuronate interconversions in Desulfovibrio fairfieldensis (metagenomic species pangenome msp_0295)
Subsystem of Gut microbiome atlas model msp_0295, a genome-scale metabolic model of Desulfovibrio fairfieldensis (metagenomic species pangenome msp_0295). It holds 10 reactions.
The model file names no subsystems; reactions are grouped by the subsystem or pathway that their identifiers have in BiGG, VMH, KEGG or MetaCyc, so a group may be only a fragment of its pathway.

1. UTP:alpha-D-glucose-1-phosphate uridylyltransferase (rxn00213), EC 2.7.7.9
   UTP + Glucose-1-phosphate <-> PPi + UDP-glucose  (cytosol)

2. UDPglucose:NAD+ oxidoreductase (rxn00211), EC 1.1.1.22
   H2O + 2 NAD + UDP-glucose -> 2 NADH + 3 H+ + UDPglucuronate  (cytosol)

3. D-xylose:NADP+ 1-oxidoreductase (rxn01042), EC 1.1.1.179
   NADP + Xylose <-> NADPH + H+ + D-Xylonolactone  (cytosol)

4. D-Altronate hydro-lyase (rxn01122), EC 4.2.1.7
   D-Altronate -> H2O + 2-keto-3-deoxygluconate  (cytosol)

5. 2-Dehydro-3-deoxy-D-gluconate:NAD+ 5-oxidoreductase (rxn01124), EC 1.1.1.125, 1.1.1.127
   NADH + H+ + 2,5-Diketo-3-deoxy-D-gluconate -> NAD + 2-keto-3-deoxygluconate  (cytosol)

6. ATP:D-xylulose 5-phosphotransferase (rxn01199), EC 2.7.1.17
   ATP + D-Lyxulose -> ADP + D-Xylulose5-phosphate  (cytosol)

7. L-ribulose-5-phosphate 4-epimerase (rxn04082), EC 5.1.3.4
   L-ribulose-5-phosphate <-> D-Xylulose5-phosphate  (cytosol)

8. ATP:L-rhamnulose 1-phosphotransferase (rxn01390), EC 2.7.1.5
   ATP + L-Lyxulose <-> ADP + L-Xylulose 1-phosphate  (cytosol)

9. CTP:D-ribitol-5-phosphate cytidylyltransferase (rxn02089), EC 2.7.7.40
   CTP + Ribitol 5-phosphate <-> PPi + CDP-ribitol  (cytosol)

10. beta-D-Glucuronoside glucuronosohydrolase (rxn06005), EC 3.2.1.31
   H2O + Glucuronide -> Alcohol + Glucuronate  (cytosol)